# One carbon pool by folate - Borreliella burgdorferi CA382
KEGG pathway bbur00670
Organism: Borreliella burgdorferi CA382 (Prokaryotes > Bacteria > Spirochaetota > Borreliella)
Genes are placed on KEGG's reference pathway by orthology. The organism may not use every step.
Class: Metabolism > Metabolism of cofactors and vitamins

## C1-unit interconversion, prokaryotes (module M00140, partly present)
1. Tetrahydrofolate <=> 5,10-Methylenetetrahydrofolate. 5,10-Methylenetetrahydrofolate + Glycine + H2O <=> Tetrahydrofolate + L-Serine (R00945, EC 2.1.2.1). Catalysed by glycine hydroxymethyltransferase: glyA (L144_02945).
2. 5,10-Methylenetetrahydrofolate <=> 5,10-Methenyltetrahydrofolate. 5,10-Methylenetetrahydrofolate + NADP+ <=> 5,10-Methenyltetrahydrofolate + NADPH (R01220, EC 1.5.1.5). Catalysed by methylenetetrahydrofolate dehydrogenase (NADP+) / methenyltetrahydrofolate cyclohydrolase: L144_00140.
3. 5,10-Methenyltetrahydrofolate <=> 10-Formyltetrahydrofolate. 5,10-Methenyltetrahydrofolate + H2O <=> 10-Formyltetrahydrofolate + H+ (R01655, EC 3.5.4.9). Catalysed by methylenetetrahydrofolate dehydrogenase (NADP+) / methenyltetrahydrofolate cyclohydrolase: L144_00140.
4. 10-Formyltetrahydrofolate <=> Tetrahydrofolate. Reaction R00943. No gene is listed for this step.

## Further reactions
10-Formyltetrahydrofolate => Tetrahydrofolate. L-Methionyl-tRNA + 10-Formyltetrahydrofolate <=> Tetrahydrofolate + N-Formylmethionyl-tRNA (R03940, EC 2.1.2.9). Catalysed by methionyl-tRNA formyltransferase: L144_00320.
